capsiconiate biosynthesis in an organism or community that the file does not name
Subsystem of filtered-Reactions.tbl (DriesClose/Validation-PaRMMoSaHN), a genome-scale metabolic model of an organism or community that the file does not name. It holds 6 reactions and 1 gene.

1. 4-Hydroxycinnamyl aldehyde:NADP+ oxidoreductase (CoA-hydroxycinnamoylating) (rxn01181_c0), EC 1.2.1.44
   H+ + NADPH + 4-Coumaroyl-CoA ⇌ NADP + CoA + p-Coumaraldehyde  (cytosol)
   Genes: KDHFCO_05200

2. Caffeic aldehyde:NADP+ oxidoreductase (CoA-caffeoylating) (rxn01425_c0), EC 1.2.1.44
   NADP + CoA + Caffeyl aldehyde ⇌ H+ + NADPH + Caffeoyl-CoA  (cytosol)
   Genes: KDHFCO_05200

3. Coniferyl aldehyde:NADP+ oxidoreductase (CoA-feruloylating) (rxn01570_c0), EC 1.2.1.44
   NADP + CoA + Ferulaldehyde ⇌ H+ + NADPH + Feruloyl-CoA  (cytosol)
   Genes: KDHFCO_05200

4. sinapoyl aldehyde:NADP+ oxidoreductase (CoA-sinapoylating) (rxn01589_c0), EC 1.2.1.44
   H+ + NADPH + Sinapoyl-CoA ⇌ NADP + CoA + Sinapaldehyde  (cytosol)
   Genes: KDHFCO_05200

5. cinnamaldehyde:NADP+ oxidoreductase (CoA-cinnamoylating) (rxn01815_c0), EC 1.2.1.44
   NADP + CoA + Cinnamaldehyde ⇌ H+ + NADPH + Cinnamoyl-CoA  (cytosol)
   Genes: KDHFCO_05200

6. cinnamaldehyde:NADP+ oxidoreductase (CoA-cinnamoylating) (rxn04423_c0), EC 1.2.1.44
   NADPH + 5-Hydroxyferuloyl-CoA ⇌ NADP + CoA + 5-Hydroxyconiferaldehyde  (cytosol)
   Genes: KDHFCO_05200